Energy Production and Conversion in an organism or community that the file does not name
Subsystem of SRR9220777.asm1 (Gibbons-Lab/2021_microbiome_course_data), a genome-scale metabolic model of an organism or community that the file does not name. It holds 5 reactions and 1 gene.
The model file names no subsystems; reactions are grouped by the subsystem or pathway that their identifiers have in BiGG, VMH, KEGG or MetaCyc, so a group may be only a fragment of its pathway.

1. Acetolactate synthase (ACLS_a), EC 2.2.1.6
   H+ + Pyruvate + Thiamine diphosphate => CO2 + Hydroxy ethyl Thiamin diphosphate  (cytosol)
   MetaNetX MNXR95272

2. FADH2 dehydrogenase (menaquinone 7 as acceptor) (FADH2D)
   FADH2 + Menaquinone 7 => FAD + Menaquinol 7  (cytosol)

3. Glyceraldehyde-3-phosphate dehydrogenase (GAPD_1)
   Glyceraldehyde 3-phosphate + NAD+ + Phosphate => 3-Phospho-D-glyceroyl phosphate + NADH + H+  (cytosol)
   Genes: k141_14_57

4. D-ribulokinase (reversible) (RBK_Dr_1)
   ATP + D-Ribulose => ADP + D-Ribulose 5-phosphate + H+  (cytosol)

5. Succinate dehydrogenase dehydrogenase (menaquinone 8 as acceptor) (SUCD2)
   FAD + 2 H+ + Menaquinone 7 + Succinate => FADH2 + Fumarate + Menaquinol 7  (cytosol)